Generated by homology with MetaCyc database (JunGeng/Microbiota-D3): flavin biosynthesis I (bacteria and plants)
Organism: Acidaminococcus intestini
8 reactions and 5 genes.

1. GTP cyclohydrolase II, EC 3.5.4.25
   GTP + 3 H2O → 2,5-diamino-6-(5-phospho-D-ribosylamino)pyrimidin-4(3H)-one + formate + diphosphate + 2 H+  (system)
   Genes: NQ562_RS01290
   Rhea 23705; KEGG R00425

2. diaminohydroxyphosphoribosylaminopyrimidine deaminase, EC 3.5.4.26
   2,5-diamino-6-(5-phospho-D-ribosylamino)pyrimidin-4(3H)-one + H+ + H2O → ammonium + 5-amino-6-(5-phospho-D-ribosylamino)uracil  (system)
   Genes: ribD
   Rhea 21869; KEGG R03459

3. 5-amino-6-(5-phosphoribosylamino)uracil reductase, EC 1.1.1.193
   5-amino-6-(5-phospho-D-ribosylamino)uracil + NADPH + H+ → 5-amino-6-(5-phospho-D-ribitylamino)uracil + NADP+  (system)
   Genes: ribD
   Rhea 17847; KEGG R03458

4. 3,4-dihydroxy-2-butanone-4-phosphate synthase;3,4-dihydroxy-2-butanone 4-phosphate synthase;3,4 dihydroxy-2-butanone-4-phosphate synthase, EC 4.1.99.12
   D-ribulose 5-phosphate → 1-deoxy-L-glycero-tetrulose 4-phosphate + formate + H+  (system)
   Genes: NQ562_RS01290
   Rhea 18458; KEGG R07281

5. 6,7-dimethyl-8-ribityllumazine synthase, EC 2.5.1.78
   5-amino-6-(D-ribitylamino)uracil + 1-deoxy-L-glycero-tetrulose 4-phosphate → 6,7-dimethyl-8-(1-D-ribityl)lumazine + H+ + phosphate + 2 H2O  (system)
   Genes: ribH
   Rhea 26152; KEGG R04457

6. riboflavine synthetase;riboflavin synthase;riboflaving synthase, EC 2.5.1.9
   2 6,7-dimethyl-8-(1-D-ribityl)lumazine + H+ → 5-amino-6-(D-ribitylamino)uracil + riboflavin  (system)
   Genes: NQ562_RS01285
   Rhea 20773; KEGG R00066

7. riboflavin kinase, EC 2.7.1.26
   ATP + riboflavin → ADP + FMN + H+  (system)
   Genes: NQ562_RS04185
   Rhea 14358; KEGG R00549

8. FAD synthetase;FMN adenylyltransferase, EC 2.7.7.2
   ATP + FMN + H+ → FAD + diphosphate  (system)
   Genes: NQ562_RS04185
   Rhea 17238; KEGG R00161